One subsystem of 1316410.3 (emmamglass/PATHGENN), a genome-scale metabolic model of Streptococcus sp. HSISS1: 6 reactions and 9 genes.
The model file names no subsystems; reactions are grouped by the subsystem or pathway that their identifiers have in BiGG, VMH, KEGG or MetaCyc, so a group may be only a fragment of its pathway.
Identifiers like stj:SALIVA_0802 are KEGG genes, often of other species, which seem to stand in for this genome's matching genes.

1. Isocitrate Dehydrogenase (Nadp+), EC 1.1.1.42
   NADP + Isocitrate → NADPH + CO2 + 2-Oxoglutarate  (cytosol)
   Genes: stj:SALIVA_0802 or ssr:SALIVB_1286

2. Cytosol Aminopeptidase, EC 3.4.11.1, 3.4.11.2, 3.4.11.23
   R-S-Cysteinylglycine + H2O ⇌ R-S-Alanine + Glycine  (cytosol)
   Genes: stc:str1007 or strs:SSAL8618_05425

3. L-cysteinylglycine dipeptidase, EC 3.4.11.1, 3.4.11.2, 3.4.11.23
   Cys-Gly + H2O ⇌ Glycine + L-Cysteine  (cytosol)
   Genes: stc:str1007 or strs:SSAL8618_05425

4. Gamma-Glutamylcysteine Synthetase, EC 6.3.2.2
   ATP + L-Glutamate + L-Cysteine → gamma-Glutamylcysteine + ADP + Phosphate + H+  (cytosol)
   Genes: sgy:Sgly_0924 or ssah:HSISS4_01330

5. Glutathione Reductase (Nadph), EC 1.6.4.2, 1.8.1.7
   Oxidized glutathione + NADPH + H+ ⇌ NADP + 2 GSH  (cytosol)
   Genes: llm:llmg_2331 or ssah:HSISS4_00325

6. GLUTATHIONE PEROXIDASE 6, EC 1.11.1.9
   H2O2 + 2 GSH → 2 H2O + Oxidized glutathione  (cytosol)
   Genes: ssr:SALIVB_0742

Genes: llm:llmg_2331, ssah:HSISS4_00325, stj:SALIVA_0802, ssr:SALIVB_1286, sgy:Sgly_0924, ssah:HSISS4_01330, ssr:SALIVB_0742, stc:str1007, strs:SSAL8618_05425

Subsystem: Glutathione metabolism